214675.23.man (O2U/Lepto-Gluc-Metab): Glycolysis / Gluconeogenesis
Organism: an organism or community that the file does not name
26 reactions and 43 genes.
The model file names no subsystems; reactions are grouped by the subsystem or pathway that their identifiers have in BiGG, VMH, KEGG or MetaCyc, so a group may be only a fragment of its pathway.
The model names genes by KEGG entries, such as lis:LIL_11918. These are probably homologs, not this organism's own genes.

1. Aldose 1-epimerase (rxn34185_c), EC 5.1.3.3
   D-Glucose <=> beta-D-Glucose  (cytosol)
   Genes: lis:LIL_11918

2. Glucokinase (rxn33404_c), EC 2.7.1.1, 2.7.1.2
   ATP + beta-D-Glucose <=> ADP + H+ + beta-D-Glucose 6-phosphate  (cytosol)
   Genes: lil:LA_1437

3. Glucose-6-Phosphate Isomerase (rxn34220_c), EC 5.1.3.15, 5.3.1.9
   D-glucose-6-phosphate <=> beta-D-Glucose 6-phosphate  (cytosol)
   Genes: bcw:Q7M_741 or lil:LA_3888

4. Glucose-6-Phosphate Isomerase (rxn33486_c), EC 5.3.1.9
   beta-D-Glucose 6-phosphate <=> D-fructose-6-phosphate  (cytosol)
   Genes: bcw:Q7M_741 or lil:LA_3888

5. 2-Phospho-D-glycerate 2,3-phosphomutase (rxn35234_c), EC 5.4.2.1, 5.4.2.11, 5.4.2.12
   3-Phosphoglycerate <=> 2-Phospho-D-glycerate  (cytosol)
   Genes: aft:BBF96_06095 or ndv:NDEV_0242 or lic:LIC_10383 or lie:LIF_B121

6. 14-3-2-protein (rxn37953_c), EC 4.2.1.11
   2-Phospho-D-glycerate <=> H2O + Phosphoenolpyruvate  (cytosol)
   Genes: lil:LA_1951

7. ATP:pyruvate 2-O-phosphotransferase (rxn35242_c), EC 2.7.1.40
   ADP + Phosphoenolpyruvate + H+ <=> ATP + Pyruvate  (cytosol)
   Genes: lil:LB_353 or lil:LA_2924

8. pyruvate dehydrogenase E1 component alpha subunit (rxn31361_c), EC 1.2.4.1, 2.2.1.6, 4.1.1.1
   Pyruvate + TPP + H+ => CO2 + 2-Hydroxyethyl-ThPP  (cytosol)
   Genes: lil:LA_2569 or lil:LA_2570 or rub:GBA63_11955 or lic:LIC_12764 or lil:LA_2010 or lil:LA_2009

9. 2-(alpha-Hydroxyethyl)thiamine diphosphate:lipoamide (rxn34254_c), EC 1.2.4.1
   Lipoamide + 2-Hydroxyethyl-ThPP <=> TPP + S-Acetyldihydrolipoamide  (cytosol)
   Genes: lil:LA_2010 or lil:LA_2009

10. DIHYDLIPACETRANS-RXN (rxn38077_c), EC 2.3.1.12
   Dihydrolipoamide + Acetyl-CoA <=> S-Acetyldihydrolipoamide + CoA  (cytosol)
   Genes: lil:LA_2008 or sen:SACE_4756 or buo:BRPE64_DCDS00160

11. ATP:oxaloacetate carboxy-lyase (transphosphorylating) (rxn35519_c), EC 4.1.1.49
   ATP + Oxaloacetate <=> ADP + CO2 + Phosphoenolpyruvate  (cytosol)
   Genes: lil:LA_0251

12. Gtp:Oxaloacetate Carboxy-Lyase (Adding Gtp;Phosphoenolpyruvate-Forming) (rxn00305_c), EC 4.1.1.32
   Oxaloacetate + GTP <=> CO2 + GDP + Phosphoenolpyruvate  (cytosol)
   Genes: tbz:BK011_03200

13. Phosphoglucomutase (rxn33867_c), EC 5.4.2.2, 5.4.2.5
   Glucose-1-phosphate <=> D-glucose-6-phosphate  (cytosol)
   Genes: lis:LIL_11890 or salx:SALLE_v1c03860

14. 3-PGK (rxn38257_c), EC 2.7.2.3
   ATP + 3-Phosphoglycerate <=> 1,3-Bisphospho-D-glycerate + ADP  (cytosol)
   Genes: dsd:GD606_04755 or lis:LIL_12221

15. 3-phosphoglyceraldehyde dehydrogenase (rxn38113_c), EC 1.2.1.12, 1.2.1.59
   NAD + Phosphate + Glyceraldehyde3-phosphate <=> NADH + H+ + 1,3-Bisphospho-D-glycerate  (cytosol)
   Genes: lil:LA_1704

16. ALCOHOL-DEHYDROG-RXN (rxn38034_c), EC 1.1.1.1, 1.1.1.71
   Ethanol + NAD <=> NADH + H+ + Acetaldehyde  (cytosol)
   Genes: lil:LA_3354 or tpe:Tpen_1516 or lic:LIC_11357 or bxe:Bxe_C1266 or ecas:ECBG_00902 or lil:LA_0325

17. Aldehyde Dehydrogenase, Putative (Aldh) (rxn31362_c), EC 1.2.1.3, 1.2.1.5
   Acetaldehyde + H2O + NAD <=> NADH + Acetate + 2 H+  (cytosol)
   Genes: lil:LA_0869 or sld:T261_0279

18. Acetyl-Coa Synthetase (rxn30338_c), EC 6.2.1.1
   ATP + CoA + Acetate => PPi + AMP + Acetyl-CoA + H+  (cytosol)
   Genes: lic:LIC_13404

19. Enzyme N6-(Dihydrolipoyl)Lysine:Nad+ Oxidoreductase; Dihydrolipoyl Dehydrogenase (rxn31329_c), EC 1.8.1.4
   Dihydrolipoamide-E + NAD <=> Enzyme N6-(lipoyl)lysine + NADH + H+  (cytosol)
   Genes: lil:LA_2886 or lil:LA_1223 or lil:LA_2115

20. Itp:Oxaloacetate Carboxy-Lyase (Adding Itp; Phosphoenolpyruvate-Forming) (rxn00519_c), EC 4.1.1.32
   Oxaloacetate + ITP => CO2 + Phosphoenolpyruvate + IDP  (cytosol)
   Genes: tbz:BK011_03200

21. ATP:alpha-D-glucose 6-phosphotransferase (rxn38359_c), EC 2.7.1.1, 2.7.1.2
   ATP + ALPHA-D-GLUCOSE <=> ADP + H+ + 6-O-phosphonato-alpha-D-glucopyranose  (cytosol)
   Genes: lil:LA_1437

22. RXN-6182 (rxn38399_c), EC 5.3.1.9
   6-O-phosphonato-alpha-D-glucopyranose <=> 6-O-phosphonato-beta-D-fructofuranose  (cytosol)
   Genes: bcw:Q7M_741 or lil:LA_3888

23. 6-phosphofructokinase (rxn38004_c), EC 2.7.1.11
   ATP + 6-O-phosphonato-beta-D-fructofuranose <=> ADP + H+ + 1,6-di-O-phosphonato-beta-D-fructofuranose  (cytosol)
   Genes: lil:LB_111

24. 1,6-Diphosphofructose aldolase (rxn38097_c), EC 4.1.2.13
   1,6-di-O-phosphonato-beta-D-fructofuranose <=> Glycerone-phosphate + Glyceraldehyde3-phosphate  (cytosol)
   Genes: lil:LA_1532

25. Triosephosphate Isomerase (rxn33035_c), EC 5.3.1.1
   Glyceraldehyde3-phosphate <=> Glycerone-phosphate  (cytosol)
   Genes: lis:LIL_12226

26. D-fructose 1,6-diphosphatase (rxn30665_c), EC 3.1.3.11
   H2O + 1,6-di-O-phosphonato-beta-D-fructofuranose <=> Phosphate + 6-O-phosphonato-beta-D-fructofuranose  (cytosol)
   Genes: lil:LA_2226